# Phenylalanine, tyrosine and tryptophan biosynthesis - Campylobacter lari subsp. concheus LMG 11760
KEGG pathway cll00400
Organism: Campylobacter lari subsp. concheus LMG 11760 (Prokaryotes > Bacteria > Campylobacterota > Campylobacter)
Derived from the reference map by orthology, which does not show that the pathway is active here.
Only part of this genome's gene assignments is listed here.
Class: Metabolism > Amino acid metabolism

Shikimate pathway, phosphoenolpyruvate + erythrose-4P => chorismate (module M00022, complete in this genome)
1. Phosphoenolpyruvate + D-Erythrose 4-phosphate => 2-Dehydro-3-deoxy-D-arabino-heptonate 7-phosphate. Phosphoenolpyruvate + D-Erythrose 4-phosphate + H2O <=> 2-Dehydro-3-deoxy-D-arabino-heptonate 7-phosphate + Orthophosphate (R01826, EC 2.5.1.54). Catalysed by 3-deoxy-7-phosphoheptulonate synthase: aroG (CONCH_0943).
2. 2-Dehydro-3-deoxy-D-arabino-heptonate 7-phosphate => 3-Dehydroquinate. 2-Dehydro-3-deoxy-D-arabino-heptonate 7-phosphate <=> 3-Dehydroquinate + Orthophosphate (R03083, EC 4.2.3.4). Catalysed by 3-dehydroquinate synthase: aroB (CONCH_0708).
3. 3-Dehydroquinate <=> 3-Dehydroshikimate. 3-Dehydroquinate <=> 3-Dehydroshikimate + H2O (R03084, EC 4.2.1.10). Catalysed by 3-dehydroquinate dehydratase II: aroD (CONCH_0228).
4. 3-Dehydroshikimate <=> Shikimate. Shikimate + NADP+ <=> 3-Dehydroshikimate + NADPH + H+ (R02413, EC 1.1.1.25). Catalysed by shikimate dehydrogenase: aroE (CONCH_0498).
5. Shikimate => Shikimate 3-phosphate. ATP + Shikimate <=> ADP + Shikimate 3-phosphate (R02412, EC 2.7.1.71). Catalysed by shikimate kinase: aroK (CONCH_0540).
6. Shikimate 3-phosphate <=> 5-O-(1-Carboxyvinyl)-3-phosphoshikimate. Phosphoenolpyruvate + Shikimate 3-phosphate <=> Orthophosphate + 5-O-(1-Carboxyvinyl)-3-phosphoshikimate (R03460, EC 2.5.1.19). Catalysed by 3-phosphoshikimate 1-carboxyvinyltransferase: aroA (CONCH_1152).
7. 5-O-(1-Carboxyvinyl)-3-phosphoshikimate => Chorismate. 5-O-(1-Carboxyvinyl)-3-phosphoshikimate <=> Chorismate + Orthophosphate (R01714, EC 4.2.3.5). Catalysed by chorismate synthase: aroC (CONCH_1436).

Tyrosine biosynthesis, chorismate => HPP => tyrosine (module M00025, partly present)
1. Chorismate <=> Prephenate (R01715, EC 5.4.99.5). Catalysed by chorismate mutase / prephenate dehydratase: pheA (CONCH_1310).
2. Prephenate <=> 3-(4-Hydroxyphenyl)pyruvate. Prephenate + NAD+ <=> 3-(4-Hydroxyphenyl)pyruvate + CO2 + NADH + H+ (R01728, EC 1.3.1.12). Catalysed by prephenate dehydrogenase: tyrA (CONCH_0213).
3. 3-(4-Hydroxyphenyl)pyruvate <=> L-Tyrosine. L-Tyrosine + 2-Oxoglutarate <=> 3-(4-Hydroxyphenyl)pyruvate + L-Glutamate (R00734, EC 2.6.1.1, 2.6.1.9). Catalysed by aspartate aminotransferase: aspB (CONCH_0590); histidinol-phosphate aminotransferase: hisC (CONCH_1309).

Further reactions
1-(2-Carboxyphenylamino)-1-deoxy-D-ribulose 5-phosphate <=> Indoleglycerol phosphate. 1-(2-Carboxyphenylamino)-1-deoxy-D-ribulose 5-phosphate <=> Indoleglycerol phosphate + CO2 + H2O (R03508, EC 4.1.1.48). Catalysed by indole-3-glycerol phosphate synthase: CONCH_0878.
Indoleglycerol phosphate <=> L-Tryptophan. L-Serine + Indoleglycerol phosphate <=> L-Tryptophan + D-Glyceraldehyde 3-phosphate + H2O (R02722, EC 4.2.1.20). Catalysed by tryptophan synthase beta chain: trpB (CONCH_1296).
Prephenate => Phenylpyruvate. Prephenate <=> Phenylpyruvate + H2O + CO2 (R01373, EC 4.2.1.51). Catalysed by chorismate mutase / prephenate dehydratase: pheA.
Phenylpyruvate <=> L-Phenylalanine. L-Phenylalanine + 2-Oxoglutarate <=> Phenylpyruvate + L-Glutamate (R00694, EC 2.6.1.1, 2.6.1.9). Catalysed by aspartate aminotransferase: aspB; histidinol-phosphate aminotransferase: hisC.
L-Arogenate => L-Phenylalanine. L-Arogenate <=> L-Phenylalanine + H2O + CO2 (R00691, EC 4.2.1.51). Catalysed by chorismate mutase / prephenate dehydratase: pheA.
Indoleglycerol phosphate <=> Indole. Indoleglycerol phosphate <=> Indole + D-Glyceraldehyde 3-phosphate (R02340, EC 4.2.1.20). Catalysed by tryptophan synthase beta chain: trpB.
Indole => L-Tryptophan. L-Serine + Indole <=> L-Tryptophan + H2O (R00674, EC 4.2.1.20). Catalysed by tryptophan synthase beta chain: trpB.

Modules complete in this genome
Shikimate pathway, phosphoenolpyruvate + erythrose-4P => chorismate (M00022)
